A KEGG organism pathway
Organism: Cupriavidus sp. DF5525 (Prokaryotes > Bacteria > Betaproteobacteria > Cupriavidus)
The steps and any description are KEGG's general ones. This genome's genes are matched to them by orthology.
Only part of this genome's gene assignments is listed here.

Reactions:
Sulfoacetaldehyde => Acetyl phosphate + Sulfite. Sulfoacetaldehyde + Orthophosphate <=> Acetyl phosphate + Sulfite (R05651, EC 2.3.3.15). Catalysed by sulfoacetaldehyde acetyltransferase: xsc (ABNX08_029230).

The pathway described above: Taurine and hypotaurine metabolism - Cupriavidus sp. DF5525
KEGG pathway cupd00430
Class: Metabolism > Metabolism of other amino acids
